halo_metacycmodel_50 (Halo-GEM): photorespiration
Organism: an organism that the file does not name
3 reactions and 5 genes.

1. phosphoglycolate phosphatase;2-phosphoglycerate phosphatase, EC 3.1.3.18
   2-phosphoglycolate + H2O -> glycolate + phosphate  (system)
   Genes: g3199

2. serine hydroxymethyltransferase;5,10-methylenetetrahydrofolate:glycine hydroxymethyltransferase, EC 2.1.2.1
   L-serine + H4PteGlun <-> glycine + (-)CH2H4folate + H2O  (system)
   Genes: g0652 or g2359

3. gcv system;glycine decarboxylase;glycine cleavage complex
   glycine + NAD+ + H4PteGlun <-> ammonium + CO2 + (-)CH2H4folate + NADH  (system)
   Genes: g3930 or g3933

Genes: g3199, g0652, g2359, g3930, g3933